One subsystem of SRR9274611.asm1 (Gibbons-Lab/2021_microbiome_course_data), a genome-scale metabolic model of an organism or community that the file does not name: 14 reactions and 8 genes.
The model file names no subsystems; reactions are grouped by the subsystem or pathway that their identifiers have in BiGG, VMH, KEGG or MetaCyc, so a group may be only a fragment of its pathway.

1. Ampicilin  transport out via proton antiport TtgABC system  cytoplasmexternal
   Ampicillin [cytosol] + H+ [periplasm] => Ampicillin [extracellular space] + H+ [cytosol]
   Genes: k141_182_54 or (k141_114_69 and k141_114_70 and k141_18_367)

2. Ampicilin  transport out via proton antiport TtgABC system  periplasmexternal
   Ampicillin [periplasm] + H+ [periplasm] => Ampicillin [extracellular space] + H+ [cytosol]
   Genes: k141_182_54 or (k141_114_69 and k141_114_70 and k141_18_367)

3. Chloramphenicol extrusion
   Chloramphenicol [cytosol] + H+ [periplasm] => Chloramphenicol [extracellular space] + H+ [cytosol]
   Genes: k141_182_54 or (k141_114_69 and k141_114_70 and k141_18_367)

4. Formaldehyde extrusion pump
   Formaldehyde [cytosol] + H+ [periplasm] => Formaldehyde [extracellular space] + H+ [cytosol]
   Genes: k141_65_44 and k141_65_45 and k141_65_46

5. Formaldehyde extrusion  pp
   Formaldehyde [cytosol] + H+ [periplasm] => Formaldehyde [periplasm] + H+ [cytosol]
   Genes: k141_58_5

6. Indole transport out via proton antiport  cytosolexternal
   H+ [periplasm] + Indole [cytosol] => H+ [cytosol] + Indole [extracellular space]
   Genes: k141_182_54 or (k141_114_69 and k141_114_70 and k141_18_367)

7. Indole transport out via proton antiport  periplasmexternal
   H+ [periplasm] + Indole [periplasm] => H+ [cytosol] + Indole [extracellular space]
   Genes: k141_182_54 or (k141_114_69 and k141_114_70 and k141_18_367)

8. M xylene  transport out via proton antiport  cytosolexternal
   H+ [periplasm] + M-Xylene [cytosol] => H+ [cytosol] + M-Xylene [extracellular space]
   Genes: k141_182_54 or (k141_114_69 and k141_114_70 and k141_18_367)

9. M xylene transport out via proton antiport  periplasmexternal
   H+ [periplasm] + M-Xylene [periplasm] => H+ [cytosol] + M-Xylene [extracellular space]
   Genes: k141_182_54 or (k141_114_69 and k141_114_70 and k141_18_367)

10. P xylene  transport out via proton antiport  cytosolexternal
   H+ [periplasm] + P-methyltoluene [cytosol] => H+ [cytosol] + P-methyltoluene [extracellular space]
   Genes: k141_182_54 or (k141_114_69 and k141_114_70 and k141_18_367)

11. P xylene transport out via proton antiport  periplasmexternal
   H+ [periplasm] + P-methyltoluene [periplasm] => H+ [cytosol] + P-methyltoluene [extracellular space]
   Genes: k141_182_54 or (k141_114_69 and k141_114_70 and k141_18_367)

12. Toluene  transport out via proton antiport  cytosolexternal
   H+ [periplasm] + Toluene [cytosol] => H+ [cytosol] + Toluene [extracellular space]
   Genes: k141_182_54 or (k141_114_69 and k141_114_70 and k141_18_367)

13. Toluene transport out via proton antiport  periplasmexternal
   H+ [periplasm] + Toluene [periplasm] => H+ [cytosol] + Toluene [extracellular space]
   Genes: k141_182_54 or (k141_114_69 and k141_114_70 and k141_18_367)

14. Tetracycline transport via TtgABC  system
   H+ [periplasm] + Tetracycline [cytosol] => H+ [cytosol] + Tetracycline [extracellular space]
   Genes: k141_182_54 or (k141_114_69 and k141_114_70 and k141_18_367)

Genes: k141_182_54, k141_114_69, k141_114_70, k141_18_367, k141_65_44, k141_65_45, k141_65_46, k141_58_5

Subsystem: Transport, solvent extrusion